One subsystem of blankName (saracardoso/Metabolic_Models), a genome-scale metabolic model of Homo sapiens: 4034 reactions and 586 genes (part 3 of 20).

308. MAR06243
   serotonin [cytosol] → serotonin [extracellular]
   Genes: SLC22A2 or SLC22A3 or SLC29A4 or SLC22A1
   Evidence: PMID 12883891 Closed in the default model.

309. MAR01903
   HCO3- [cytosol] + serotonin [extracellular] + S-glutathionyl-ethacrynic acid [cytosol] → HCO3- [extracellular] + serotonin [cytosol] + S-glutathionyl-ethacrynic acid [extracellular]
   Genes: SLC7A9 or SLCO1A2 or SLCO1B3
   Evidence: PMID 14579113 Closed in the default model.

310. Serotonin Transport by Ent4
   H+ [extracellular] + serotonin [extracellular] ⇌ H+ [cytosol] + serotonin [cytosol]
   Genes: SLC29A4

311. MAR06215
   GSH [cytosol] + HCO3- [cytosol] + serotonin [extracellular] → GSH [extracellular] + HCO3- [extracellular] + serotonin [cytosol]
   Genes: SLCO1A2 and SLCO1B3
   Evidence: PMID 14579113 Closed in the default model.

312. MAR06244
   2 K+ [cytosol] + 2 Na+ [extracellular] + serotonin [extracellular] → 2 K+ [extracellular] + 2 Na+ [cytosol] + serotonin [cytosol]
   Genes: SLC6A4 Closed in the default model.

313. MAR09612
   Na+ [extracellular] + serotonin [extracellular] → Na+ [cytosol] + serotonin [cytosol] Closed in the default model.

314. MAR01904
   acetylcholine [extracellular] + glutathionyl-leukotriene C4 [cytosol] + HCO3- [cytosol] → acetylcholine [cytosol] + glutathionyl-leukotriene C4 [extracellular] + HCO3- [extracellular]
   Genes: SLC7A9 or SLCO1A2 or SLCO1B3
   Evidence: PMID 14579113 Closed in the default model.

315. MAR06245
   acetylcholine [cytosol] → acetylcholine [extracellular]
   Genes: SLC22A2 or SLC22A3 or SLC22A1
   Evidence: PMID 12883891 Closed in the default model.

316. MAR01905
   acetylcholine [extracellular] + HCO3- [cytosol] + S-glutathionyl-2-4-dinitrobenzene [cytosol] → acetylcholine [cytosol] + HCO3- [extracellular] + S-glutathionyl-2-4-dinitrobenzene [extracellular]
   Genes: SLC7A9 or SLCO1A2 or SLCO1B3
   Evidence: PMID 14579113 Closed in the default model.

317. MAR07681
   3 acetylcholine [cytosol] + 2 ATP [cytosol] + 2 H2O [cytosol] → 3 acetylcholine [extracellular] + 2 ADP [cytosol] + 2 H+ [cytosol] + 2 Pi [cytosol]
   Genes: SLC18A3 Closed in the default model.

318. MAR01906
   acetylcholine [extracellular] + HCO3- [cytosol] + S-glutathionyl-ethacrynic acid [cytosol] → acetylcholine [cytosol] + HCO3- [extracellular] + S-glutathionyl-ethacrynic acid [extracellular]
   Genes: SLC7A9 or SLCO1A2 or SLCO1B3
   Evidence: PMID 14579113 Closed in the default model.

319. MAR08363
   acetylcholine [cytosol] → acetylcholine [nucleus] Closed in the default model.

320. Acetylcholine Secretion via Secretory Vesicle (ATP Driven)
   acetylcholine [cytosol] + ATP [cytosol] + H2O [cytosol] → acetylcholine [extracellular] + ADP [cytosol] + H+ [cytosol] + Pi [cytosol]
   Genes: SLC18A3
   Evidence: PMID 12827358, 15383652 Closed in the default model.

321. MAR06216
   acetylcholine [extracellular] + GSH [cytosol] + HCO3- [cytosol] → acetylcholine [cytosol] + GSH [extracellular] + HCO3- [extracellular]
   Genes: SLCO1A2 and SLCO1B3
   Evidence: PMID 14579113 Closed in the default model.

322. MAR01907
   dopamine [extracellular] + glutathionyl-leukotriene C4 [cytosol] + HCO3- [cytosol] → dopamine [cytosol] + glutathionyl-leukotriene C4 [extracellular] + HCO3- [extracellular]
   Genes: SLC7A9 or SLCO1A2 or SLCO1B3
   Evidence: PMID 14579113 Closed in the default model.

323. MAR06732
   dopamine [cytosol] → dopamine [extracellular]
   Genes: SLC22A2 or SLC22A3 or SLC29A4 or SLC22A1
   Evidence: PMID 12883891 Closed in the default model.

324. MAR01908
   dopamine [extracellular] + HCO3- [cytosol] + S-glutathionyl-2-4-dinitrobenzene [cytosol] → dopamine [cytosol] + HCO3- [extracellular] + S-glutathionyl-2-4-dinitrobenzene [extracellular]
   Genes: SLC7A9 or SLCO1A2 or SLCO1B3
   Evidence: PMID 14579113 Closed in the default model.

325. MAR07636
   2 ATP [cytosol] + 3 dopamine [cytosol] + 2 H2O [cytosol] → 2 ADP [cytosol] + 3 dopamine [extracellular] + 2 H+ [cytosol] + 2 Pi [cytosol]
   Genes: SLC18A1 or SLC18A2

326. MAR01909
   dopamine [extracellular] + HCO3- [cytosol] + S-glutathionyl-ethacrynic acid [cytosol] → dopamine [cytosol] + HCO3- [extracellular] + S-glutathionyl-ethacrynic acid [extracellular]
   Genes: SLC7A9 or SLCO1A2 or SLCO1B3
   Evidence: PMID 14579113 Closed in the default model.

327. Secretion of Dopamine via Secretory Vesicle (ATP Driven), EC 2.1.1.6
   ATP [cytosol] + dopamine [cytosol] + H2O [cytosol] → ADP [cytosol] + dopamine [extracellular] + H+ [cytosol] + Pi [cytosol]
   Genes: SLC18A1 or SLC18A2
   Evidence: PMID 12827358, 15383652 Closed in the default model.

328. MAR06217
   dopamine [extracellular] + GSH [cytosol] + HCO3- [cytosol] → dopamine [cytosol] + GSH [extracellular] + HCO3- [extracellular]
   Genes: SLCO1A2 and SLCO1B3
   Evidence: PMID 14579113 Closed in the default model.

329. MAR06733
   dopamine [extracellular] + 2 Na+ [extracellular] → dopamine [cytosol] + 2 Na+ [cytosol]
   Genes: SLC6A2 or SLC6A3 Closed in the default model.

330. MAR09614
   dopamine [extracellular] + Na+ [extracellular] → dopamine [cytosol] + Na+ [cytosol]
   Genes: SLC6A3 Closed in the default model.

331. Dopa Transport by Ent4
   dopamine [extracellular] + H+ [extracellular] → dopamine [cytosol] + H+ [cytosol]
   Genes: SLC29A4 Closed in the default model.

332. MAR04433
   glutathionyl-leukotriene C4 [cytosol] + HCO3- [cytosol] + histamine [extracellular] → glutathionyl-leukotriene C4 [extracellular] + HCO3- [extracellular] + histamine [cytosol]
   Genes: SLCO1A2 and SLCO1B3
   Evidence: PMID 14579113 Closed in the default model.

333. MAR04999
   histamine [cytosol] → histamine [extracellular]
   Genes: SLC22A2 or SLC22A3 or SLC22A1
   Evidence: PMID 12883891 Closed in the default model.

334. MAR04434
   HCO3- [cytosol] + histamine [extracellular] + S-glutathionyl-2-4-dinitrobenzene [cytosol] → HCO3- [extracellular] + histamine [cytosol] + S-glutathionyl-2-4-dinitrobenzene [extracellular]
   Genes: SLCO1A2 and SLCO1B3
   Evidence: PMID 14579113 Closed in the default model.

335. MAR07633
   2 ATP [cytosol] + 2 H2O [cytosol] + 3 histamine [cytosol] → 2 ADP [cytosol] + 2 H+ [cytosol] + 3 histamine [extracellular] + 2 Pi [cytosol]
   Genes: SLC18A1 or SLC18A2

336. MAR04435
   HCO3- [cytosol] + histamine [extracellular] + S-glutathionyl-ethacrynic acid [cytosol] → HCO3- [extracellular] + histamine [cytosol] + S-glutathionyl-ethacrynic acid [extracellular]
   Genes: SLCO1A2 and SLCO1B3
   Evidence: PMID 14579113 Closed in the default model.

337. Histamine Secretion via Secretory Vesicle (ATP Driven), EC 2.7.1.1
   ATP [cytosol] + H2O [cytosol] + histamine [cytosol] → ADP [cytosol] + H+ [cytosol] + histamine [extracellular] + Pi [cytosol]
   Genes: SLC18A1 or SLC18A2
   Evidence: PMID 12827358, 15383652 Closed in the default model.

338. S-Adenosyl-L-Methionine:Histamine N-Tele-Methyltransferase, Extracellular
   histamine + SAM → H+ + SAH + N-methylhistamine  (extracellular)
   Genes: HNMT
   Evidence: PMID 12358773

339. MAR04946
   2 HCO3- [cytosol] + sulfate [extracellular] → 2 HCO3- [extracellular] + sulfate [cytosol]
   Genes: SLC26A3 or SLC26A8 or SLC26A1 or SLC26A7 or SLC26A2 or SLC26A9 or SLC26A11
   Evidence: PMID 12759755 Closed in the default model.

340. MAR06530
   chloride [extracellular] + 2 sulfate [cytosol] → chloride [cytosol] + 2 sulfate [extracellular]
   Genes: SLC26A6

341. MAR07699
   2 Na+ [extracellular] + sulfate [extracellular] → 2 Na+ [cytosol] + sulfate [cytosol]
   Genes: SLC13A1 or SLC13A4 Closed in the default model.

342. MAR04863
   succinate [cytosol] + sulfate [mitochondria] ⇌ succinate [mitochondria] + sulfate [cytosol]
   Genes: SLC25A10
   Evidence: PMID 14598172, 10585886, 4424886, 4441366, 5099217, 8329439

343. MAR04864
   succinate [cytosol] + sulfite [mitochondria] ⇌ succinate [mitochondria] + sulfite [cytosol]
   Genes: SLC25A10
   Evidence: PMID 14598172, 10585886, 4424886, 4441366, 5099217, 8329439

344. MAR03951
   Na+ [cytosol] + sulfite [cytosol] ⇌ Na+ [extracellular] + sulfite [extracellular]

345. Transport of Methylmalonate, Antiport with Sulphite
   methylmalonate [cytosol] + sulfite [extracellular] → sulfite [cytosol] + methylmalonate [extracellular]
   Evidence: PMID 18213522 Closed in the default model.

346. Transport of Methylmalonate, Antiport with Thio-Sulphate
   methylmalonate [cytosol] + thiosulfate [extracellular] ⇌ thiosulfate [cytosol] + methylmalonate [extracellular]
   Evidence: PMID 18213522

347. MAR06522
   malate [cytosol] + thiosulfate [mitochondria] ⇌ malate [mitochondria] + thiosulfate [cytosol]
   Genes: SLC25A10

348. MAR04867
   malate [cytosol] + sulfate [mitochondria] ⇌ malate [mitochondria] + sulfate [cytosol]
   Genes: SLC25A10
   Evidence: PMID 14598172, 10585886, 4424886, 4441366, 5099217, 8329439

349. MAR04868
   malate [cytosol] + sulfite [mitochondria] ⇌ malate [mitochondria] + sulfite [cytosol]
   Genes: SLC25A10
   Evidence: PMID 14598172, 10585886, 4424886, 4441366, 5099217, 8329439

350. MAR04184, EC 1.8.2.1
   2 ferricytochrome C [mitochondria] + H2O [cytosol] + sulfite [cytosol] → 2 ferrocytochrome C [mitochondria] + 2 H+ [cytosol] + sulfate [cytosol]
   Genes: SUOX
   Evidence: PMID 17459792

351. MAR04871
   malonate [cytosol] + sulfate [mitochondria] ⇌ malonate [mitochondria] + sulfate [cytosol]
   Genes: SLC25A10
   Evidence: PMID 14598172, 10585886, 4424886, 4441366, 5099217, 8329439

352. MAR04872
   malonate [cytosol] + sulfite [mitochondria] ⇌ malonate [mitochondria] + sulfite [cytosol]
   Genes: SLC25A10
   Evidence: PMID 14598172, 10585886, 4424886, 4441366, 5099217, 8329439

353. MAR07770
   sulfate [cytosol] ⇌ sulfate [lysosome]

354. Active Transport, EC 4.1.3.6
   ATP [cytosol] + H2O [cytosol] + sulfate [cytosol] → ADP [cytosol] + H+ [cytosol] + Pi [cytosol] + sulfate [extracellular]
   Evidence: PMID 15297262 Closed in the default model.

355. MAR07700
   3 Na+ [extracellular] + sulfate [extracellular] → 3 Na+ [cytosol] + sulfate [cytosol]
   Genes: SLC13A1 Closed in the default model.

356. Transport of 5-Hydroxyindoleacetate
   sulfate [cytosol] + 5-hydroxyindoleacetate [extracellular] ⇌ 5-hydroxyindoleacetate [cytosol] + sulfate [extracellular]
   Genes: SLC4A1

357. MAR08736
   oxalate [cytosol] + 2 sulfate [extracellular] → oxalate [extracellular] + 2 sulfate [cytosol]
   Genes: SLC26A6

358. MAR07902
   2 HCO3- [cytosol] + oxalate [extracellular] → 2 HCO3- [extracellular] + oxalate [cytosol]
   Genes: SLC26A3 or SLC26A1 or SLC26A2

359. MAR06531
   2 chloride [extracellular] + oxalate [cytosol] → 2 chloride [cytosol] + oxalate [extracellular]
   Genes: SLC26A6

360. MAR06331
   oxalate [cytosol] + Pi [mitochondria] → oxalate [mitochondria] + Pi [cytosol]
   Genes: SLC25A10
   Evidence: PMID 14598172, 10585886, 4424886, 4441366, 5099217, 8329439

361. Transport of Quinolinic Acid
   sulfate [cytosol] + quinolinate [extracellular] ⇌ quinolinate [cytosol] + sulfate [extracellular]
   Genes: SLC22A6

362. MAR09590
   2 H+ [extracellular] + sulfate [extracellular] → 2 H+ [cytosol] + sulfate [cytosol]
   Genes: SLC26A1 or SLC26A2 Closed in the default model.

363. Folate Transport by Oats
   folate [extracellular] + sulfate [cytosol] → folate [cytosol] + sulfate [extracellular]
   Genes: SLC22A7 or SLC22A8 or SLC22A11 Closed in the default model.

364. Transport of Methylmalonate, Antiport with Sulphate
   methylmalonate [cytosol] + sulfate [extracellular] → sulfate [cytosol] + methylmalonate [extracellular]
   Evidence: PMID 18213522 Closed in the default model.

365. MAR05432
   HCO3- [cytosol] + Na+ [cytosol] → HCO3- [extracellular] + Na+ [extracellular]
   Genes: SLC4A7

366. MAR05448
   HCO3- [cytosol] + 2 Na+ [cytosol] → HCO3- [extracellular] + 2 Na+ [extracellular]
   Genes: SLC4A4 or SLC4A5
   Evidence: PMID 14722772 Closed in the default model.

367. MAR06060
   GSH [cytosol] + HCO3- [cytosol] + lithocholate [extracellular] → GSH [extracellular] + HCO3- [extracellular] + lithocholate [cytosol]
   Genes: SLCO1A2 and SLCO1B3
   Evidence: PMID 11076394, 11076396, 14579113 Closed in the default model.

368. Transport of Lithocholate, Active Transport, EC 6.3.2.11
   ATP [cytosol] + H2O [cytosol] + lithocholate [cytosol] → ADP [cytosol] + H+ [cytosol] + lithocholate [extracellular] + Pi [cytosol]
   Genes: ABCB11 or ABCC3 or ABCC11
   Evidence: PMID 19498215 Closed in the default model.

369. MAR06068
   glutathionyl-leukotriene C4 [cytosol] + HCO3- [cytosol] + lithocholate [extracellular] → glutathionyl-leukotriene C4 [extracellular] + HCO3- [extracellular] + lithocholate [cytosol]
   Genes: SLCO1A2 and SLCO1B3
   Evidence: PMID 11076394, 11076396, 14579113 Closed in the default model.

370. Transport of Lithocholate, Sodium Symport
   lithocholate [cytosol] + Na+ [cytosol] ⇌ lithocholate [extracellular] + Na+ [extracellular]
   Genes: SLC10A1
   Evidence: PMID 19498215

371. MAR06069
   HCO3- [cytosol] + lithocholate [extracellular] + S-glutathionyl-2-4-dinitrobenzene [cytosol] → HCO3- [extracellular] + lithocholate [cytosol] + S-glutathionyl-2-4-dinitrobenzene [extracellular]
   Genes: SLCO1A2 and SLCO1B3
   Evidence: PMID 11076394, 11076396, 14579113 Closed in the default model.

372. MAR06070
   HCO3- [cytosol] + lithocholate [extracellular] + S-glutathionyl-ethacrynic acid [cytosol] → HCO3- [extracellular] + lithocholate [cytosol] + S-glutathionyl-ethacrynic acid [extracellular]
   Genes: SLCO1A2 and SLCO1B3
   Evidence: PMID 11076394, 11076396, 14579113 Closed in the default model.

373. MAR06061
   GSH [cytosol] + HCO3- [cytosol] + taurolithocholate [extracellular] → GSH [extracellular] + HCO3- [extracellular] + taurolithocholate [cytosol]
   Genes: SLCO1A2 and SLCO1B3
   Evidence: PMID 11076394, 11076396, 14579113 Closed in the default model.

374. Transprot of Taurolithocholate, Peroxisomal
   taurolithocholate [cytosol] → taurolithocholate [peroxisome] Closed in the default model.

375. MAR06062
   glycolithocholate [extracellular] + GSH [cytosol] + HCO3- [cytosol] → glycolithocholate [cytosol] + GSH [extracellular] + HCO3- [extracellular]
   Genes: SLCO1A2 and SLCO1B3
   Evidence: PMID 11076394, 11076396, 14579113 Closed in the default model.

376. MAR06063
   GSH [cytosol] + HCO3- [cytosol] + ursodeoxycholate [extracellular] → GSH [extracellular] + HCO3- [extracellular] + ursodeoxycholate [cytosol]
   Genes: SLCO1A2 and SLCO1B3
   Evidence: PMID 11076394, 11076396, 14579113 Closed in the default model.

377. Transport of Bile Acid, Ursodeoxycholate, Active Transport
   ATP [cytosol] + H2O [cytosol] + ursodeoxycholate [cytosol] → ADP [cytosol] + H+ [cytosol] + Pi [cytosol] + ursodeoxycholate [extracellular]
   Genes: ABCC2 or ABCB11 or ABCC3 or ABCC4
   Evidence: PMID 19498215 Closed in the default model.

378. MAR06077
   glutathionyl-leukotriene C4 [cytosol] + HCO3- [cytosol] + ursodeoxycholate [extracellular] → glutathionyl-leukotriene C4 [extracellular] + HCO3- [extracellular] + ursodeoxycholate [cytosol]
   Genes: SLCO1A2 and SLCO1B3
   Evidence: PMID 11076394, 11076396, 14579113 Closed in the default model.

379. MAR06078
   HCO3- [cytosol] + S-glutathionyl-2-4-dinitrobenzene [cytosol] + ursodeoxycholate [extracellular] → HCO3- [extracellular] + S-glutathionyl-2-4-dinitrobenzene [extracellular] + ursodeoxycholate [cytosol]
   Genes: SLCO1A2 and SLCO1B3
   Evidence: PMID 11076394, 11076396, 14579113 Closed in the default model.

380. MAR06079
   HCO3- [cytosol] + S-glutathionyl-ethacrynic acid [cytosol] + ursodeoxycholate [extracellular] → HCO3- [extracellular] + S-glutathionyl-ethacrynic acid [extracellular] + ursodeoxycholate [cytosol]
   Genes: SLCO1A2 and SLCO1B3
   Evidence: PMID 11076394, 11076396, 14579113 Closed in the default model.

381. Ursodeoxycholic acid transport via bicarbonate countertransport
   HCO3- [cytosol] + ursodeoxycholate [extracellular] → HCO3- [extracellular] + ursodeoxycholate [cytosol]
   Genes: SLCO1B3 or SLCO1B1 or SLC51A or SLC51B
   Evidence: PMID 25210150, 26579438 Closed in the default model.

382. Ursodeoxycholic acid transport via sodium cotransport
   2 Na+ [extracellular] + ursodeoxycholate [extracellular] → 2 Na+ [cytosol] + ursodeoxycholate [cytosol]
   Genes: SLC10A1 or SLC10A2
   Evidence: PMID 25210150, 26579438

383. MAR06064
   GSH [cytosol] + HCO3- [cytosol] + tauroursodeoxycholate [extracellular] → GSH [extracellular] + HCO3- [extracellular] + tauroursodeoxycholate [cytosol]
   Genes: SLCO1A2 and SLCO1B3
   Evidence: PMID 11076394, 11076396, 14579113 Closed in the default model.

384. MAR06065
   glycoursodeoxycholate [extracellular] + GSH [cytosol] + HCO3- [cytosol] → glycoursodeoxycholate [cytosol] + GSH [extracellular] + HCO3- [extracellular]
   Genes: SLCO1A2 and SLCO1B3
   Evidence: PMID 11076394, 11076396, 14579113 Closed in the default model.

385. MAR06066
   GSH [cytosol] + HCO3- [cytosol] + sulfoglycolithocholate [extracellular] → GSH [extracellular] + HCO3- [extracellular] + sulfoglycolithocholate [cytosol]
   Genes: SLCO1A2 and SLCO1B3
   Evidence: PMID 11076394, 11076396, 14579113 Closed in the default model.

386. MAR06071
   glutathionyl-leukotriene C4 [cytosol] + HCO3- [cytosol] + taurolithocholate [extracellular] → glutathionyl-leukotriene C4 [extracellular] + HCO3- [extracellular] + taurolithocholate [cytosol]
   Genes: SLCO1A2 and SLCO1B3
   Evidence: PMID 11076394, 11076396, 14579113 Closed in the default model.

387. MAR06072
   HCO3- [cytosol] + S-glutathionyl-2-4-dinitrobenzene [cytosol] + taurolithocholate [extracellular] → HCO3- [extracellular] + S-glutathionyl-2-4-dinitrobenzene [extracellular] + taurolithocholate [cytosol]
   Genes: SLCO1A2 and SLCO1B3
   Evidence: PMID 11076394, 11076396, 14579113 Closed in the default model.

388. MAR06073
   HCO3- [cytosol] + S-glutathionyl-ethacrynic acid [cytosol] + taurolithocholate [extracellular] → HCO3- [extracellular] + S-glutathionyl-ethacrynic acid [extracellular] + taurolithocholate [cytosol]
   Genes: SLCO1A2 and SLCO1B3
   Evidence: PMID 11076394, 11076396, 14579113 Closed in the default model.

389. MAR06074
   glutathionyl-leukotriene C4 [cytosol] + glycolithocholate [extracellular] + HCO3- [cytosol] → glutathionyl-leukotriene C4 [extracellular] + glycolithocholate [cytosol] + HCO3- [extracellular]
   Genes: SLCO1A2 and SLCO1B3
   Evidence: PMID 11076394, 11076396, 14579113 Closed in the default model.

390. MAR06075
   glycolithocholate [extracellular] + HCO3- [cytosol] + S-glutathionyl-2-4-dinitrobenzene [cytosol] → glycolithocholate [cytosol] + HCO3- [extracellular] + S-glutathionyl-2-4-dinitrobenzene [extracellular]
   Genes: SLCO1A2 and SLCO1B3
   Evidence: PMID 11076394, 11076396, 14579113 Closed in the default model.

391. MAR06076
   glycolithocholate [extracellular] + HCO3- [cytosol] + S-glutathionyl-ethacrynic acid [cytosol] → glycolithocholate [cytosol] + HCO3- [extracellular] + S-glutathionyl-ethacrynic acid [extracellular]
   Genes: SLCO1A2 and SLCO1B3
   Evidence: PMID 11076394, 11076396, 14579113 Closed in the default model.

392. MAR06080
   glutathionyl-leukotriene C4 [cytosol] + HCO3- [cytosol] + tauroursodeoxycholate [extracellular] → glutathionyl-leukotriene C4 [extracellular] + HCO3- [extracellular] + tauroursodeoxycholate [cytosol]
   Genes: SLCO1A2 and SLCO1B3
   Evidence: PMID 11076394, 11076396, 14579113 Closed in the default model.

393. MAR06081
   HCO3- [cytosol] + S-glutathionyl-2-4-dinitrobenzene [cytosol] + tauroursodeoxycholate [extracellular] → HCO3- [extracellular] + S-glutathionyl-2-4-dinitrobenzene [extracellular] + tauroursodeoxycholate [cytosol]
   Genes: SLCO1A2 and SLCO1B3
   Evidence: PMID 11076394, 11076396, 14579113 Closed in the default model.

394. MAR06082
   HCO3- [cytosol] + S-glutathionyl-ethacrynic acid [cytosol] + tauroursodeoxycholate [extracellular] → HCO3- [extracellular] + S-glutathionyl-ethacrynic acid [extracellular] + tauroursodeoxycholate [cytosol]
   Genes: SLCO1A2 and SLCO1B3
   Evidence: PMID 11076394, 11076396, 14579113 Closed in the default model.

395. MAR06083
   glutathionyl-leukotriene C4 [cytosol] + glycoursodeoxycholate [extracellular] + HCO3- [cytosol] → glutathionyl-leukotriene C4 [extracellular] + glycoursodeoxycholate [cytosol] + HCO3- [extracellular]
   Genes: SLCO1A2 and SLCO1B3
   Evidence: PMID 11076394, 11076396, 14579113 Closed in the default model.

396. MAR06084
   glycoursodeoxycholate [extracellular] + HCO3- [cytosol] + S-glutathionyl-2-4-dinitrobenzene [cytosol] → glycoursodeoxycholate [cytosol] + HCO3- [extracellular] + S-glutathionyl-2-4-dinitrobenzene [extracellular]
   Genes: SLCO1A2 and SLCO1B3
   Evidence: PMID 11076394, 11076396, 14579113 Closed in the default model.

397. MAR06085
   glycoursodeoxycholate [extracellular] + HCO3- [cytosol] + S-glutathionyl-ethacrynic acid [cytosol] → glycoursodeoxycholate [cytosol] + HCO3- [extracellular] + S-glutathionyl-ethacrynic acid [extracellular]
   Genes: SLCO1A2 and SLCO1B3
   Evidence: PMID 11076394, 11076396, 14579113 Closed in the default model.

398. MAR06086
   glutathionyl-leukotriene C4 [cytosol] + HCO3- [cytosol] + sulfoglycolithocholate [extracellular] → glutathionyl-leukotriene C4 [extracellular] + HCO3- [extracellular] + sulfoglycolithocholate [cytosol]
   Genes: SLCO1A2 and SLCO1B3
   Evidence: PMID 11076394, 11076396, 14579113 Closed in the default model.

399. MAR06088
   HCO3- [cytosol] + S-glutathionyl-ethacrynic acid [cytosol] + sulfoglycolithocholate [extracellular] → HCO3- [extracellular] + S-glutathionyl-ethacrynic acid [extracellular] + sulfoglycolithocholate [cytosol]
   Genes: SLCO1A2 and SLCO1B3
   Evidence: PMID 11076394, 11076396, 14579113 Closed in the default model.

400. MAR06089
   glutathionyl-leukotriene C4 [cytosol] + HCO3- [cytosol] + sulfotaurolithocholate [extracellular] → glutathionyl-leukotriene C4 [extracellular] + HCO3- [extracellular] + sulfotaurolithocholate [cytosol]
   Genes: SLCO1A2 and SLCO1B3
   Evidence: PMID 11076394, 11076396, 14579113 Closed in the default model.

401. MAR06392
   ATP [cytosol] + H2O [cytosol] + sulfotaurolithocholate [cytosol] → ADP [cytosol] + H+ [cytosol] + Pi [cytosol] + sulfotaurolithocholate [extracellular]
   Genes: ABCC1
   Evidence: PMID 17404808

402. MAR06090
   HCO3- [cytosol] + S-glutathionyl-2-4-dinitrobenzene [cytosol] + sulfotaurolithocholate [extracellular] → HCO3- [extracellular] + S-glutathionyl-2-4-dinitrobenzene [extracellular] + sulfotaurolithocholate [cytosol]
   Genes: SLCO1A2 and SLCO1B3
   Evidence: PMID 11076394, 11076396, 14579113 Closed in the default model.

403. MAR06091
   HCO3- [cytosol] + S-glutathionyl-ethacrynic acid [cytosol] + sulfotaurolithocholate [extracellular] → HCO3- [extracellular] + S-glutathionyl-ethacrynic acid [extracellular] + sulfotaurolithocholate [cytosol]
   Genes: SLCO1A2 and SLCO1B3
   Evidence: PMID 11076394, 11076396, 14579113 Closed in the default model.

404. MAR09621
   Na+ [extracellular] + sulfotaurolithocholate [extracellular] → Na+ [cytosol] + sulfotaurolithocholate [cytosol]
   Genes: SLC10A6 Closed in the default model.

405. MAR06095
   bilirubin [extracellular] + GSH [cytosol] + HCO3- [cytosol] → bilirubin [cytosol] + GSH [extracellular] + HCO3- [extracellular]
   Genes: SLCO1A2 and SLCO1B3
   Evidence: PMID 11076394, 11076396, 14579113 Closed in the default model.

406. MAR06096
   HCO3- [cytosol] + thyroxine [extracellular] → HCO3- [extracellular] + thyroxine [cytosol]
   Genes: SLCO1A2 or SLCO4A1 or SLCO1B1 or SLCO1C1 Closed in the default model.

407. MAR06055
   thyroxine [cytosol] → thyroxine [extracellular]
   Genes: SLCO4A1 or SLCO1B1 or SLCO1C1 or SLC16A2 or SLCO3A1
   Evidence: PMID 12883891, 12856180, 11023036, 1554704, 18021224, 4553030, 793184, 8725559, 8781017, 12739169 Closed in the default model.

408. MAR06097
   GSH [cytosol] + HCO3- [cytosol] + thyroxine [extracellular] → GSH [extracellular] + HCO3- [extracellular] + thyroxine [cytosol]
   Genes: SLCO1A2 and SLCO1B3
   Evidence: PMID 11076394, 11076396, 14579113 Closed in the default model.

409. MAR06111
   glutathionyl-leukotriene C4 [cytosol] + HCO3- [cytosol] + thyroxine [extracellular] → glutathionyl-leukotriene C4 [extracellular] + HCO3- [extracellular] + thyroxine [cytosol]
   Genes: SLCO1A2 and SLCO1B3
   Evidence: PMID 14579113, 11076396 Closed in the default model.

410. MAR06113
   HCO3- [cytosol] + S-glutathionyl-ethacrynic acid [cytosol] + thyroxine [extracellular] → HCO3- [extracellular] + S-glutathionyl-ethacrynic acid [extracellular] + thyroxine [cytosol]
   Genes: SLCO1A2 and SLCO1B3
   Evidence: PMID 14579113, 11076396 Closed in the default model.

411. MAR06241
   noradrenaline [cytosol] ⇌ noradrenaline [extracellular]
   Genes: SLC22A2 or SLC22A3 or SLC29A4 or SLC22A1
   Evidence: PMID 12883891

412. MAR06214
   GSH [cytosol] + HCO3- [cytosol] + noradrenaline [extracellular] → GSH [extracellular] + HCO3- [extracellular] + noradrenaline [cytosol]
   Genes: SLCO1A2 and SLCO1B3
   Evidence: PMID 14579113 Closed in the default model.

413. MAR07637
   2 ATP [cytosol] + 2 H2O [cytosol] + 3 noradrenaline [cytosol] → 2 ADP [cytosol] + 2 H+ [cytosol] + 3 noradrenaline [extracellular] + 2 Pi [cytosol]
   Genes: SLC18A1 or SLC18A2 Closed in the default model.

414. MAR06242
   2 Na+ [extracellular] + noradrenaline [extracellular] → 2 Na+ [cytosol] + noradrenaline [cytosol]
   Genes: SLC6A2 or SLC6A3 Closed in the default model.

415. Secretion of Noradrenaline  via Secretory Vesicle (ATP Driven), EC 2.7.7.18
   ATP [cytosol] + H2O [cytosol] + noradrenaline [cytosol] → ADP [cytosol] + H+ [cytosol] + noradrenaline [extracellular] + Pi [cytosol]
   Genes: SLC18A1 or SLC18A2
   Evidence: PMID 12827358, 15383652 Closed in the default model.

416. MAR09615
   Na+ [extracellular] + noradrenaline [extracellular] → Na+ [cytosol] + noradrenaline [cytosol]
   Genes: SLC6A2 or SLC6A3 Closed in the default model.

417. MAR06254
   leukotriene A4 [cytosol] → leukotriene A4 [extracellular]
   Genes: SLC22A10
   Evidence: PMID 12883891, 12856180, 11023036, 1554704, 18021224, 4553030, 793184, 8725559, 8781017, 12739169 Closed in the default model.

418. MAR06149
   HCO3- [cytosol] + leukotriene A4 [extracellular] + S-glutathionyl-2-4-dinitrobenzene [cytosol] → HCO3- [extracellular] + leukotriene A4 [cytosol] + S-glutathionyl-2-4-dinitrobenzene [extracellular]
   Genes: SLCO1B1
   Evidence: PMID 14579113, 11076396 Closed in the default model.

419. MAR01094
   leukotriene A4 [cytosol] ⇌ leukotriene A4 [nucleus]

420. MAR08914
   leukotriene A4 [cytosol] → leukotriene A4 [endoplasmic reticulum] Closed in the default model.

421. MAR06150
   HCO3- [cytosol] + leukotriene A4 [extracellular] + S-glutathionyl-ethacrynic acid [cytosol] → HCO3- [extracellular] + leukotriene A4 [cytosol] + S-glutathionyl-ethacrynic acid [extracellular]
   Genes: SLCO1B1
   Evidence: PMID 14579113, 11076396 Closed in the default model.

422. Resistance-Nodulation-Cell Division (Rnd) Tcdb:2.A.60.1.5
   HCO3- [cytosol] + S-glutathionyl-ethacrynic acid [cytosol] + 10-HETE [extracellular] → 10-HETE [cytosol] + HCO3- [extracellular] + S-glutathionyl-ethacrynic acid [extracellular]
   Genes: SLCO1B1
   Evidence: PMID 11076396, 14579113 Closed in the default model.

423. Organic Anion Transporter 5 Utilized Transport
   10-HETE [extracellular] → 10-HETE [cytosol]
   Genes: SLC22A10
   Evidence: PMID 11023036, 12739169, 12856180, 12883891, 1554704, 18021224, 4553030, 793184, 8725559, 8781017 Closed in the default model.

424. MAR06274
   prostaglandin I2 [cytosol] ⇌ prostaglandin I2 [extracellular]
   Genes: SLC22A10
   Evidence: PMID 12883891, 12856180, 11023036, 1554704, 18021224, 4553030, 793184, 8725559, 8781017, 12739169

425. MAR06211
   glutathionyl-leukotriene C4 [cytosol] + HCO3- [cytosol] + prostaglandin I2 [extracellular] → glutathionyl-leukotriene C4 [extracellular] + HCO3- [extracellular] + prostaglandin I2 [cytosol]
   Genes: SLCO1B1
   Evidence: PMID 14579113, 11076396 Closed in the default model.

426. MAR01309
   prostaglandin I2 [cytosol] → prostaglandin I2 [endoplasmic reticulum] Closed in the default model.

427. Formation of Prostaglandin I2
   prostaglandin I2 → 15-Keto-Prostaglandin F2A  (cytosol)
   Evidence: PMID 21962087 Closed in the default model.

428. Transport of 15-Keto-Prostaglandin F2A, Lactate Antiport, EC 3.1.1.4
   L-lactate [extracellular] + 15-Keto-Prostaglandin F2A [cytosol] ⇌ L-lactate [cytosol] + 15-Keto-Prostaglandin F2A [extracellular]
   Evidence: PMID 11997326

429. MAR06018
   L-lactate [cytosol] + pyruvate [extracellular] → L-lactate [extracellular] + pyruvate [cytosol]
   Genes: SLC16A8 or SLC16A6 or SLC16A7 or SLC16A3 or SLC16A1 or SLC16A4 or SLC16A5
   Evidence: PMID 12739169 Closed in the default model.

430. MAR05998
   H+ [extracellular] + L-lactate [extracellular] → H+ [cytosol] + L-lactate [cytosol]
   Genes: SLC16A8 or SLC16A6 or SLC16A7 or SLC16A3 or SLC16A1 or SLC16A4 or SLC16A5
   Evidence: PMID 12739169, 18305372 Closed in the default model.

431. MAR06033
   acetate [extracellular] + L-lactate [cytosol] → acetate [cytosol] + L-lactate [extracellular]
   Genes: SLC16A8 or SLC16A6 or SLC16A7 or SLC16A3 or SLC16A1 or SLC16A4 or SLC16A5
   Evidence: PMID 12739169 Closed in the default model.

432. MAR06032
   acetate [cytosol] + propanoate [extracellular] ⇌ acetate [extracellular] + propanoate [cytosol]
   Genes: SLC16A8 or SLC16A6 or SLC16A7 or SLC16A3 or SLC16A1 or SLC16A4 or SLC16A5
   Evidence: PMID 12739169

433. MAR06036
   (R)-3-hydroxybutanoate [cytosol] + acetate [extracellular] → (R)-3-hydroxybutanoate [extracellular] + acetate [cytosol]
   Genes: SLC16A8 or SLC16A6 or SLC16A7 or SLC16A3 or SLC16A1 or SLC16A4 or SLC16A5
   Evidence: PMID 12739169 Closed in the default model.

434. MAR06034
   acetate [cytosol] + butyrate [extracellular] → acetate [extracellular] + butyrate [cytosol]
   Genes: SLC16A8 or SLC16A6 or SLC16A7 or SLC16A3 or SLC16A1 or SLC16A4 or SLC16A5
   Evidence: PMID 12739169 Closed in the default model.

435. MAR06051
   butyrate [cytosol] + retinoate [extracellular] → butyrate [extracellular] + retinoate [cytosol]
   Genes: SLC16A8 or SLC16A6 or SLC16A7 or SLC16A3 or SLC16A1 or SLC16A4 or SLC16A5
   Evidence: PMID 12739169 Closed in the default model.

436. MAR06048
   butyrate [extracellular] + L-lactate [cytosol] → butyrate [cytosol] + L-lactate [extracellular]
   Genes: SLC16A8 or SLC16A6 or SLC16A7 or SLC16A3 or SLC16A1 or SLC16A4 or SLC16A5
   Evidence: PMID 12739169 Closed in the default model.

437. Butyrate Mitochondrial Transport via Proton Symport, Reversible
   butyrate [cytosol] + H+ [cytosol] ⇌ H+ [mitochondria] + butyrate [mitochondria]
   Genes: SLC16A1

438. Butyrate Transport by Smct1
   butyrate [extracellular] + Na+ [extracellular] ⇌ butyrate [cytosol] + Na+ [cytosol]
   Genes: SLC5A8

439. Butyrate Transport via Proton Symport, Reversible
   butyrate [extracellular] + H+ [extracellular] ⇌ butyrate [cytosol] + H+ [cytosol]
   Genes: SLC16A1
   Evidence: PMID 10510291, 11827462, 12739169, 7835905, 8476015, 9508842, 9649795, 9824713

440. MAR06050
   (R)-3-hydroxybutanoate [cytosol] + L-lactate [extracellular] → (R)-3-hydroxybutanoate [extracellular] + L-lactate [cytosol]
   Genes: SLC16A8 or SLC16A6 or SLC16A7 or SLC16A3 or SLC16A1 or SLC16A4 or SLC16A5
   Evidence: PMID 12739169 Closed in the default model.

441. MAR06038
   formate [extracellular] + L-lactate [cytosol] → formate [cytosol] + L-lactate [extracellular]
   Genes: SLC16A8 or SLC16A6 or SLC16A7 or SLC16A3 or SLC16A1 or SLC16A4 or SLC16A5
   Evidence: PMID 12739169 Closed in the default model.

442. MAR06016
   formate [cytosol] + pyruvate [extracellular] ⇌ formate [extracellular] + pyruvate [cytosol]
   Genes: SLC16A8 or SLC16A6 or SLC16A7 or SLC16A3 or SLC16A1 or SLC16A4 or SLC16A5
   Evidence: PMID 12739169

443. MAR06009
   2-hydroxybutyrate [cytosol] + formate [extracellular] → 2-hydroxybutyrate [extracellular] + formate [cytosol]
   Genes: SLC16A8 or SLC16A6 or SLC16A7 or SLC16A3 or SLC16A1 or SLC16A4 or SLC16A5
   Evidence: PMID 12739169 Closed in the default model.

444. MAR06037
   formate [cytosol] + propanoate [extracellular] → formate [extracellular] + propanoate [cytosol]
   Genes: SLC16A8 or SLC16A6 or SLC16A7 or SLC16A3 or SLC16A1 or SLC16A4 or SLC16A5
   Evidence: PMID 12739169 Closed in the default model.

445. MAR06041
   (R)-3-hydroxybutanoate [cytosol] + formate [extracellular] → (R)-3-hydroxybutanoate [extracellular] + formate [cytosol]
   Genes: SLC16A8 or SLC16A6 or SLC16A7 or SLC16A3 or SLC16A1 or SLC16A4 or SLC16A5
   Evidence: PMID 12739169 Closed in the default model.

446. MAR06040
   formate [cytosol] + retinoate [extracellular] → formate [extracellular] + retinoate [cytosol]
   Genes: SLC16A8 or SLC16A6 or SLC16A7 or SLC16A3 or SLC16A1 or SLC16A4 or SLC16A5
   Evidence: PMID 12739169 Closed in the default model.

447. MAR08721
   retinoate [cytosol] → retinoate [extracellular] Closed in the default model.

448. MAR06020
   pyruvate [cytosol] + retinoate [extracellular] → pyruvate [extracellular] + retinoate [cytosol]
   Genes: SLC16A8 or SLC16A6 or SLC16A7 or SLC16A3 or SLC16A1 or SLC16A4 or SLC16A5
   Evidence: PMID 12739169 Closed in the default model.

449. MAR04928
   H+ [extracellular] + pyruvate [extracellular] → H+ [cytosol] + pyruvate [cytosol]
   Genes: SLC16A8 or SLC16A6 or SLC16A7 or SLC16A3 or SLC16A1 or SLC16A4 or SLC16A5
   Evidence: PMID 12739169, 18305372 Closed in the default model.

450. MAR04926
   H+ [cytosol] + pyruvate [cytosol] → H+ [mitochondria] + pyruvate [mitochondria]
   Genes: MPC1 or MPC2 or MPC1L
   Evidence: PMID 12739169, 18305372

451. MAR05426
   acetoacetate [cytosol] + pyruvate [mitochondria] → acetoacetate [mitochondria] + pyruvate [cytosol] Closed in the default model.

452. MAR04930
   H+ [cytosol] + pyruvate [cytosol] ⇌ H+ [peroxisome] + pyruvate [peroxisome]
   Genes: SLC16A8 or SLC16A6 or SLC16A7 or SLC16A3 or SLC16A1 or SLC16A4 or SLC16A5
   Evidence: PMID 12739169, 18305372

453. MAR06007
   2-hydroxybutyrate [cytosol] + pyruvate [extracellular] → 2-hydroxybutyrate [extracellular] + pyruvate [cytosol]
   Genes: SLC16A8 or SLC16A6 or SLC16A7 or SLC16A3 or SLC16A1 or SLC16A4 or SLC16A5
   Evidence: PMID 12739169 Closed in the default model.

454. MAR06017
   propanoate [cytosol] + pyruvate [extracellular] → propanoate [extracellular] + pyruvate [cytosol]
   Genes: SLC16A8 or SLC16A6 or SLC16A7 or SLC16A3 or SLC16A1 or SLC16A4 or SLC16A5
   Evidence: PMID 12739169 Closed in the default model.

455. MAR06010
   2-hydroxybutyrate [cytosol] + propanoate [extracellular] → 2-hydroxybutyrate [extracellular] + propanoate [cytosol]
   Genes: SLC16A8 or SLC16A6 or SLC16A7 or SLC16A3 or SLC16A1 or SLC16A4 or SLC16A5
   Evidence: PMID 12739169 Closed in the default model.

456. MAR06044
   propanoate [cytosol] + retinoate [extracellular] → propanoate [extracellular] + retinoate [cytosol]
   Genes: SLC16A8 or SLC16A6 or SLC16A7 or SLC16A3 or SLC16A1 or SLC16A4 or SLC16A5
   Evidence: PMID 12739169 Closed in the default model.

457. MAR06042
   L-lactate [cytosol] + propanoate [extracellular] → L-lactate [extracellular] + propanoate [cytosol]
   Genes: SLC16A8 or SLC16A6 or SLC16A7 or SLC16A3 or SLC16A1 or SLC16A4 or SLC16A5
   Evidence: PMID 12739169 Closed in the default model.

458. MAR08515
   L-lactate [extracellular] + Na+ [extracellular] → L-lactate [cytosol] + Na+ [cytosol]
   Genes: SLC5A8 Closed in the default model.

459. MAR06049
   L-lactate [cytosol] + retinoate [extracellular] → L-lactate [extracellular] + retinoate [cytosol]
   Genes: SLC16A8 or SLC16A6 or SLC16A7 or SLC16A3 or SLC16A1 or SLC16A4 or SLC16A5
   Evidence: PMID 12739169 Closed in the default model.

460. Transport of Prostaglandin A2, Lactate Antiport
   L-lactate [extracellular] + prostaglandin A2 [cytosol] → L-lactate [cytosol] + prostaglandin A2 [extracellular]
   Evidence: PMID 11997326 Closed in the default model.

461. MAR09622
   L-lactate [cytosol] + urate [extracellular] → L-lactate [extracellular] + urate [cytosol]
   Genes: SLC22A12 Closed in the default model.

462. Transport of Prostaglandin J2, Lactate Antiport
   L-lactate [extracellular] + prostaglandin J2 [cytosol] → L-lactate [cytosol] + prostaglandin J2 [extracellular]
   Evidence: PMID 11997326 Closed in the default model.

463. MAR05411
   H+ [cytosol] + L-lactate [cytosol] ⇌ H+ [mitochondria] + L-lactate [mitochondria]
   Genes: SLC16A1
   Evidence: PMID 12811560, 18305372

464. MAR03007
   H+ [cytosol] + L-lactate [cytosol] ⇌ H+ [peroxisome] + L-lactate [peroxisome]
   Genes: SLC16A1
   Evidence: PMID 12739169, 18305372

465. Lactate Transport
   L-lactate [peroxisome] → L-lactate [cytosol]
   Evidence: PMID 17173541 Closed in the default model.

466. Transport of L-Lactate via Diffusion, Mitochondrial, EC 2.3.1.21
   L-lactate [cytosol] → L-lactate [mitochondria]
   Genes: AQP9
   Evidence: PMID 12096044, 16126913, 9733774 Closed in the default model.

467. Transport of 6-Oxo-Prostaglandin F1Alpha, Lactate Antiport
   6-oxo-prostaglandin F1alpha [cytosol] + L-lactate [extracellular] ⇌ L-lactate [cytosol] + 6-oxo-prostaglandin F1alpha [extracellular]
   Evidence: PMID 11997326

468. Transport of 15-Deoxy-Pgd2, Antiport with Lactate
   15-deoxy-PGD2 [cytosol] + L-lactate [extracellular] ⇌ L-lactate [cytosol] + 15-deoxy-PGD2 [extracellular]
   Evidence: PMID 11997326

469. Transport of Prostaglandin J2, Diffusion
   prostaglandin J2 [cytosol] ⇌ prostaglandin J2 [extracellular]

470. Transport of Prostaglandin E3, Lactate Antiport
   L-lactate [extracellular] + prostaglandin E3 [cytosol] → L-lactate [cytosol] + prostaglandin E3 [extracellular]
   Evidence: PMID 11997326 Closed in the default model.

471. MAR06193
   glutathionyl-leukotriene C4 [cytosol] + HCO3- [cytosol] + prostaglandin E3 [extracellular] → glutathionyl-leukotriene C4 [extracellular] + HCO3- [extracellular] + prostaglandin E3 [cytosol]
   Genes: SLCO1B1
   Evidence: PMID 14579113, 11076396 Closed in the default model.

Subsystem: Transport reactions